One subsystem of Propionibacterium avidum 44067 (epalanques/MSBHH), a genome-scale metabolic model of Cutibacterium avidum 44067: 130 reactions and 24 genes.

reaction | equation | compartment | EC | gene rule | PMID
1-tetradecanoyl-sn-glycerol 3-phosphate O-acyltransferase (n-C12:0) | Dodecanoyl-ACP (n-C12:0ACP) + 1-acyl-sn-glycerol 3-phosphate(2-) -> acyl carrier protein + 1,2-didodecanoyl-sn-glycerol 3-phosphate | cytosol | 2.3.1.51 | g.30858.CDS.305 or g.30858.CDS.1307 or g.30858.CDS.2179 or g.30858.CDS.393 | -
2-methylbutanoyl-CoA[acyl-carrier-protein] transferase | 2-methylbutanoyl-CoA(4-) + acyl carrier protein <-> Coenzyme A + 2-methylbutanoyl-ACP,2-methylbutyryl-ACP | cytosol | 2.3.1.180 | g.30858.CDS.1183 | -
14-methyl-hexa-decanoyl-ACP[acyl-carrier-protein] transferase | Coenzyme A + 14-methyl-hexa-decanoyl-ACP <-> acyl carrier protein + fa12coa,Anteiso-C17:0 CoA Anteisoheptadecanoyl-CoA | cytosol | 2.3.1.180 | g.30858.CDS.1183 | -
12-methyl-tetra-decanoyl-ACP[acyl-carrier-protein] transferase | Coenzyme A + 12-methyl-tetra-decanoyl-ACP <-> acyl carrier protein + fa4coa,Anteiso-C15:0 CoA Anteisopentadecanoyl-CoA | cytosol | 2.3.1.180 | g.30858.CDS.1183 | -
2-methylpropionyl-CoA[acyl-carrier-protein] transferase | acyl carrier protein + isobutyryl-CoA(4-) <-> Coenzyme A + 2-methylpropionyl-ACP,isobutyryl-ACP | cytosol | 2.3.1.180 | g.30858.CDS.1183 | -
14-methyl-pentadecanoyl-ACP[acyl-carrier-protein] transferase | Coenzyme A + 14-methyl-pentadecanoyl-ACP <-> acyl carrier protein + fa6coa,Iso-C16:0 CoA Isohexadecanoyl-CoA | cytosol | 2.3.1.180 | g.30858.CDS.1183 | -
15-methyl-hexa-decanoyl-ACP[acyl-carrier-protein] transferase | Coenzyme A + 15-methyl-hexa-decanoyl-ACP <-> acyl carrier protein + fa11coa, Iso-C17:0 CoA Isoheptadecanoyl-CoA | cytosol | 2.3.1.180 | g.30858.CDS.1183 | -
13-methyl-tetra-decanoyl-ACP[acyl-carrier-protein] transferase | Coenzyme A + 13-methyl-tetra-decanoyl-ACP <-> acyl carrier protein + fa3coa,Iso-C15:0 CoA Isopentadecanoyl-CoA | cytosol | 2.3.1.180 | g.30858.CDS.1183 | -
12-methyl-tridecanoyl-ACP[acyl-carrier-protein] transferase | Coenzyme A + 12-methyl-tridecanoyl-ACP <-> acyl carrier protein + fa1coa,Iso-C14:0 CoA Isotetradecanoyl-CoA | cytosol | 2.3.1.180 | g.30858.CDS.1183 | -
3-methylbutanoyl-CoA[acyl-carrier-protein] transferase | acyl carrier protein + Isovaleryl-CoA <-> Coenzyme A + 3-methylbutanoyl-ACP,isovaleryl-ACP | cytosol | 2.3.1.180 | g.30858.CDS.1183 | -
hexadecanoyl-ACP[acyl-carrier-protein] transferase | Coenzyme A + Palmitoyl-ACP (n-C16:0ACP) <-> acyl carrier protein + Palmitoyl-CoA (n-C16:0CoA) | cytosol | 2.3.1.180 | g.30858.CDS.1183 | -
stearyl-ACP[acyl-carrier-protein] transferase | Coenzyme A + Octadecanoyl-ACP (n-C18:0ACP) <-> acyl carrier protein + Stearoyl-CoA (n-C18:0CoA) | cytosol | 2.3.1.180 | g.30858.CDS.1183 | -
tetradecanoyl-ACP[acyl-carrier-protein] transferase | Coenzyme A + Myristoyl-ACP (n-C14:0ACP) <-> acyl carrier protein + Tetradecanoyl-CoA (n-C14:0CoA) | cytosol | 2.3.1.180 | g.30858.CDS.1183 | -
myristoyl-1-acylglycerol-3-phosphate O-acyltransferase | 1-tetradecanoyl-sn-glycerol 3-phosphate + Tetradecanoyl-CoA (n-C14:0CoA) -> Coenzyme A + 1,2-ditetradecanoyl-sn-glycerol 3-phosphate | cytosol | 2.3.1.51 | g.30858.CDS.2179 or g.30858.CDS.305 or g.30858.CDS.1307 or g.30858.CDS.393 | -
CDP-diacylglycerol synthetase (n-C14:0) | proton + 1,2-ditetradecanoyl-sn-glycerol 3-phosphate + CTP -> Diphosphate + CDP-1,2-ditetradecanoylglycerol | cytosol | 2.7.7.41 | g.30858.CDS.7 | -
Phosphatidylglycerol synthase (n-C14:0) | CDP-1,2-ditetradecanoylglycerol + Glycerol 3-phosphate -> proton + CMP + Phosphatidylglycerophosphate (ditetradecanoyl, n-C14:0) | cytosol | 2.7.8.5 | g.30858.CDS.1200 or g.30858.CDS.1682 or g.30858.CDS.1078 | -
stearoyl-1-acylglycerol-3-phosphate O-acyltransferase | Stearoyl-CoA (n-C18:0CoA) + 1-octadecanoyl-sn-glycerol 3-phosphate -> Coenzyme A + 1,2-dioctadecanoyl-sn-glycerol 3-phosphate | cytosol | 2.3.1.51 | g.30858.CDS.393 or g.30858.CDS.2179 or g.30858.CDS.1307 or g.30858.CDS.305 | -
CDP-diacylglycerol synthetase (n-C18:0) | proton + 1,2-dioctadecanoyl-sn-glycerol 3-phosphate + CTP -> Diphosphate + CDP-1,2-dioctadecanoylglycerol | cytosol | 2.7.7.41 | g.30858.CDS.7 | -
Phosphatidylglycerol synthase (n-C18:0) | CDP-1,2-dioctadecanoylglycerol + Glycerol 3-phosphate -> proton + CMP + Phosphatidylglycerophosphate (dioctadecanoyl, n-C18:0) | cytosol | 2.7.8.5 | g.30858.CDS.1078 or g.30858.CDS.1200 or g.30858.CDS.1682 | -
phosphatidylglycerol phosphate phosphatase (n-C18:0) | Water + Phosphatidylglycerophosphate (dioctadecanoyl, n-C18:0) -> hydrogenphosphate + Phosphatidylglycerol (dioctadecanoyl, n-C18:0) | cytosol | 3.1.3.27 | unknown gene | -
stearoyl-cardiolipin synthase | 2 Phosphatidylglycerol (dioctadecanoyl, n-C18:0) <-> Glycerol + cardiolipin (tetraoctadecanoyl, n-C18:0) | cytosol | 2.7.8.- | g.30858.CDS.895 | -
myristoyl-cardiolipin synthase | 2 Phosphatidylglycerol (ditetradecanoyl, n-C14:0) <-> Glycerol + cardiolipin (tetratetradecanoyl, n-C14:0) | cytosol | 2.7.8.- | g.30858.CDS.895 | -
palmitoyl-cardiolipin synthase | 2 Phosphatidylglycerol (dihexadecanoyl, n-C16:0) <-> Glycerol + cardiolipin (tetrahexadecanoyl, n-C16:0) | cytosol | 2.7.8.- | g.30858.CDS.895 | -
anteisopentadecanoyl-cardiolipin synthase | 2 Phosphatidylglycerol (12-methyl-tetradecanoyl, anteiso-C15) <-> Glycerol + cardiolipin (12-methyl-tetradecanoyl, anteiso-C15) | cytosol | 2.7.8.- | g.30858.CDS.895 | -
anteisoheptadecanoyl-cardiolipin synthase | 2 Phosphatidylglycerol (14-methyl-hexadecanoyl, anteiso-C17) <-> Glycerol + cardiolipin (14-methyl-hexadecanoyl, anteiso-C17) | cytosol | 2.7.8.- | g.30858.CDS.895 | -
isotetradecanoyl-cardiolipin synthase | 2 Phosphatidylglycerol (12-methyltridecanoyl, iso-C14) <-> Glycerol + cardiolipin (12-methyl-tridecanoyl, iso-C14) | cytosol | 2.7.8.- | g.30858.CDS.895 | -
isopentadecanoyl-cardiolipin synthase | 2 Phosphatidylglycerol (13-methyltetradecanoyl, iso-C15) <-> Glycerol + cardiolipin (13-methyl-tetradecanoyl, iso-C15) | cytosol | 2.7.8.- | g.30858.CDS.895 | -
isohexadecanoyl-cardiolipin synthase | 2 Phosphatidylglycerol (14-methylpentadecanoyl, iso-C16) <-> Glycerol + cardiolipin (14-methyl-pentadecanoyl, iso-C16) | cytosol | 2.7.8.- | g.30858.CDS.895 | -
isoheptadecanoyl-cardiolipin synthase | 2 Phosphatidylglycerol (15-methyl-hexadecanoyl, iso-C17) <-> Glycerol + cardiolipin (15-methyl-hexadecanoyl, iso-C17) | cytosol | 2.7.8.- | g.30858.CDS.895 | -
glycerol kinase | ATP + Glycerol -> proton + ADP + Glycerol 3-phosphate | cytosol | 2.1.4.1 | g.30858.CDS.2130 | -
anteisoheptadecanoyl-glycerol-3-phosphate O-acyltransferase | fa12coa,Anteiso-C17:0 CoA Anteisoheptadecanoyl-CoA + Glycerol 3-phosphate -> Coenzyme A + 1-anteisoheptadecanoyl-sn-glycerol 3-phosphate (14-methyl-hexadecanoyl, anteiso-C17) | cytosol | 2.3.1.15 | unknown gene | -
anteisoheptadecanoyl-1-acylglycerol-3-phosphate O-acyltransferase | 1-anteisoheptadecanoyl-sn-glycerol 3-phosphate (14-methyl-hexadecanoyl, anteiso-C17) + fa12coa,Anteiso-C17:0 CoA Anteisoheptadecanoyl-CoA -> Coenzyme A + 1,2-dianteisoheptadecanoyl-sn-glycerol 3-phosphate (14-methyl-hexadecanoyl, anteiso-C17) | cytosol | 2.3.1.51 | g.30858.CDS.393 or g.30858.CDS.2179 or g.30858.CDS.305 or g.30858.CDS.1307 | -
anteisoheptadecanoyl-phosphatidate cytidylyltransferase | proton + 1,2-dianteisoheptadecanoyl-sn-glycerol 3-phosphate (14-methyl-hexadecanoyl, anteiso-C17) + CTP -> Diphosphate + CDP-1,2-dianteisoheptadecanoylglycerol (14-methyl-hexadecanoyl, anteiso-C17) | cytosol | 2.7.7.41 | g.30858.CDS.7 | -
anteisoheptadecanoyl-CDPdiacylglycerolsn-glycerol-3-phosphate 3-phosphatidyltransferase | CDP-1,2-dianteisoheptadecanoylglycerol (14-methyl-hexadecanoyl, anteiso-C17) + Glycerol 3-phosphate -> proton + CMP + Phosphatidylglycerophosphate (14-methyl-hexadecanoyl, anteiso-C17) | cytosol | 2.7.8.5 | g.30858.CDS.1078 or g.30858.CDS.1682 or g.30858.CDS.1200 | -
anteisoheptadecanoyl-Phosphatidylglycerophosphate phosphohydrolase | Water + Phosphatidylglycerophosphate (14-methyl-hexadecanoyl, anteiso-C17) -> hydrogenphosphate + Phosphatidylglycerol (14-methyl-hexadecanoyl, anteiso-C17) | cytosol | 3.1.3.27 | unknown gene | -
anteisoheptadecanoyl-CDPdiacylglycerol-serine O-phosphatidyltransferase | CDP-1,2-dianteisoheptadecanoylglycerol (14-methyl-hexadecanoyl, anteiso-C17) + L-serine -> proton + CMP + Phosphatidylserine (14-methyl-hexadecanoyl, anteiso-C17) | cytosol | 2.7.8.8 | unknown gene | -
anteisoheptadecanoyl-phosphatidylserine decarboxylase | proton + Phosphatidylserine (14-methyl-hexadecanoyl, anteiso-C17) -> carbon dioxide + Phosphatidylethanolamine (14-methyl-hexadecanoyl, anteiso-C17) | cytosol | 4.1.1.65 | unknown gene | -
isoheptadecanoyl-glycerol-3-phosphate O-acyltransferase | fa11coa, Iso-C17:0 CoA Isoheptadecanoyl-CoA + Glycerol 3-phosphate -> Coenzyme A + 1-isoheptadecanoyl-sn-glycerol 3-phosphate (15-methyl-hexadecanoyl, iso-C17) | cytosol | 2.3.1.15 | unknown gene | -
isoheptadecanoyl-1-acylglycerol-3-phosphate O-acyltransferase | fa11coa, Iso-C17:0 CoA Isoheptadecanoyl-CoA + 1-isoheptadecanoyl-sn-glycerol 3-phosphate (15-methyl-hexadecanoyl, iso-C17) -> Coenzyme A + 1,2-diisoheptadecanoyl-sn-glycerol 3-phosphate (15-methyl-hexadecanoyl, iso-C17) | cytosol | 2.3.1.51 | g.30858.CDS.2179 or g.30858.CDS.305 or g.30858.CDS.1307 or g.30858.CDS.393 | -
isoheptadecanoyl-phosphatidate cytidylyltransferase | proton + 1,2-diisoheptadecanoyl-sn-glycerol 3-phosphate (15-methyl-hexadecanoyl, iso-C17) + CTP -> Diphosphate + CDP-1,2-diisoheptadecanoylglycerol (15-methyl-hexadecanoyl, iso-C17) | cytosol | 2.7.7.41 | g.30858.CDS.7 | -
isoheptadecanoyl-CDPdiacylglycerolsn-glycerol-3-phosphate 3-phosphatidyltransferase | CDP-1,2-diisoheptadecanoylglycerol (15-methyl-hexadecanoyl, iso-C17) + Glycerol 3-phosphate -> proton + CMP + Phosphatidylglycerophosphate (15-methyl-hexadecanoyl, iso-C17) | cytosol | 2.7.8.5 | g.30858.CDS.1200 or g.30858.CDS.1682 or g.30858.CDS.1078 | -
isoheptadecanoyl-Phosphatidylglycerophosphate phosphohydrolase | Water + Phosphatidylglycerophosphate (15-methyl-hexadecanoyl, iso-C17) -> hydrogenphosphate + Phosphatidylglycerol (15-methyl-hexadecanoyl, iso-C17) | cytosol | 3.1.3.27 | unknown gene | -
isoheptadecanoyl-CDPdiacylglycerol-serine O-phosphatidyltransferase | CDP-1,2-diisoheptadecanoylglycerol (15-methyl-hexadecanoyl, iso-C17) + L-serine -> proton + CMP + Phosphatidylserine (15-methyl-hexadecanoyl, iso-C17) | cytosol | 2.7.8.8 | unknown gene | -
isoheptadecanoyl-phosphatidylserine decarboxylase | proton + Phosphatidylserine (15-methyl-hexadecanoyl, iso-C17) -> carbon dioxide + Phosphatidylethanolamine (15-methyl-hexadecanoyl, iso-C17) | cytosol | 4.1.1.65 | unknown gene | -
glycerol-3-phosphate dehydrogenase (NAD) | Nicotinamide adenine dinucleotide + Glycerol 3-phosphate <-> proton + Nicotinamide adenine dinucleotide - reduced + Dihydroxyacetone phosphate | cytosol | 1.1.1.94 | g.30858.CDS.2347 or g.30858.CDS.2347 | -
glycerol-3-phosphate dehydrogenase (NADP) | Nicotinamide adenine dinucleotide phosphate + Glycerol 3-phosphate <-> proton + Nicotinamide adenine dinucleotide phosphate - reduced + Dihydroxyacetone phosphate | cytosol | 1.1.1.94 | g.30858.CDS.2347 or g.30858.CDS.2347 | -
glycerol-3-phosphate dehydrogenase (ubiquinone-8) | Ubiquinone-8 + Glycerol 3-phosphate -> Ubiquinol-8 + Dihydroxyacetone phosphate | cytosol | 1.1.99.5 | g.30858.CDS.2264 and g.30858.CDS.2305 | -
glycerol-3-phosphate dehydrogenase (menaquinone-8) | Menaquinone 8 + Glycerol 3-phosphate -> Menaquinol 8 + Dihydroxyacetone phosphate | cytosol | 1.1.99.5 | g.30858.CDS.2264 and g.30858.CDS.2305 | -
glycerol-3-phosphate dehydrogenase (demethylmenaquinone-8) | 2-Demethylmenaquinone 8 + Glycerol 3-phosphate -> Dihydroxyacetone phosphate + 2-Demethylmenaquinol 8 | cytosol | 1.1.99.5 | g.30858.CDS.2305 and g.30858.CDS.2264 | -
Phosphatidylglycerol synthase (n-C12:0) | CDP-1,2-didodecanoylglycerol + Glycerol 3-phosphate -> proton + CMP + Phosphatidylglycerophosphate (didodecanoyl, n-C12:0) | cytosol | 2.7.8.5 | g.30858.CDS.1078 or g.30858.CDS.1200 or g.30858.CDS.1682 | -
Phosphatidylglycerol synthase (n-C14:1) | CDP-1,2-ditetradec-7-enoylglycerol + Glycerol 3-phosphate -> proton + CMP + Phosphatidylglycerophosphate (ditetradec-7-enoyl, n-C14:1) | cytosol | 2.7.8.5 | g.30858.CDS.1682 or g.30858.CDS.1200 or g.30858.CDS.1078 | -
Phosphatidylglycerol synthase (n-C16:0) | CDP-1,2-dihexadecanoylglycerol + Glycerol 3-phosphate -> proton + CMP + Phosphatidylglycerophosphate (dihexadecanoyl, n-C16:0) | cytosol | 2.7.8.5 | g.30858.CDS.1682 or g.30858.CDS.1200 or g.30858.CDS.1078 | -
Phosphatidylglycerol synthase (n-C16:1) | CDP-1,2-dihexadec-9-enoylglycerol + Glycerol 3-phosphate -> proton + CMP + Phosphatidylglycerophosphate (dihexadec-9-enoyl, n-C16:1) | cytosol | 2.7.8.5 | g.30858.CDS.1078 or g.30858.CDS.1200 or g.30858.CDS.1682 | -
Phosphatidylglycerol synthase (n-C18:1) | CDP-1,2-dioctadec-11-enoylglycerol + Glycerol 3-phosphate -> proton + CMP + Phosphatidylglycerophosphate (dioctadec-11-enoyl, n-C18:1) | cytosol | 2.7.8.5 | g.30858.CDS.1078 or g.30858.CDS.1200 or g.30858.CDS.1682 | -
anteisopentadecanoyl-CDPdiacylglycerolsn-glycerol-3-phosphate 3-phosphatidyltransferase | CDP-1,2-dianteisopentadecanoylglycerol (12-methyl-tetradecanoyl, anteiso-C15) + Glycerol 3-phosphate -> proton + CMP + Phosphatidylglycerophosphate (12-methyl-tetradecanoyl, anteiso-C15) | cytosol | 2.7.8.5 | g.30858.CDS.1682 or g.30858.CDS.1200 or g.30858.CDS.1078 | -
isotetradecanoyl-CDPdiacylglycerolsn-glycerol-3-phosphate 3-phosphatidyltransferase | CDP-1,2-diisotetradecanoylglycerol (12-methyl-tridecanoyl, iso-C14) + Glycerol 3-phosphate -> proton + CMP + Phosphatidylglycerophosphate (12-methyltridecanoyl, iso-C14) | cytosol | 2.7.8.5 | g.30858.CDS.1200 or g.30858.CDS.1682 or g.30858.CDS.1078 | -
isopentadecanoyl-CDPdiacylglycerolsn-glycerol-3-phosphate 3-phosphatidyltransferase | CDP-1,2-diisopentadecanoylglycerol (13-methyl-tetradecanoyl, iso-C15) + Glycerol 3-phosphate -> proton + CMP + Phosphatidylglycerophosphate (13-methyltetradecanoyl, iso-C15) | cytosol | 2.7.8.5 | g.30858.CDS.1682 or g.30858.CDS.1200 or g.30858.CDS.1078 | -
isohexadecanoyl-CDPdiacylglycerolsn-glycerol-3-phosphate 3-phosphatidyltransferase | CDP-1,2-diisohexadecanoylglycerol (14-methyl-pentadecanoyl, iso-C16) + Glycerol 3-phosphate -> proton + CMP + Phosphatidylglycerophosphate (14-methylpentadecanoyl, iso-C16) | cytosol | 2.7.8.5 | g.30858.CDS.1078 or g.30858.CDS.1200 or g.30858.CDS.1682 | -
glycerol-3-phosphate acyltransferase (C18:0) | Octadecanoyl-ACP (n-C18:0ACP) + Glycerol 3-phosphate -> acyl carrier protein + 1-octadecanoyl-sn-glycerol 3-phosphate | cytosol | 2.3.1.15 | - | -
1-octadecanoyl-sn-glycerol 3-phosphate O-acyltransferase (n-C18:0) | 1-octadecanoyl-sn-glycerol 3-phosphate + Octadecanoyl-ACP (n-C18:0ACP) -> acyl carrier protein + 1,2-dioctadecanoyl-sn-glycerol 3-phosphate | cytosol | 2.3.1.51 | g.30858.CDS.1307 or g.30858.CDS.305 or g.30858.CDS.2179 or g.30858.CDS.393 | -
Lysophospholipase L1 (2-acylglycerophosphotidate, n-C18:0) | Water + 1-octadecanoyl-sn-glycerol 3-phosphate -> proton + octadecanoate (n-C18:0) + Glycerol 3-phosphate | cytosol | 3.1.1.5 | g.30858.CDS.1523 or g.30858.CDS.990 or g.30858.CDS.1762 or g.30858.CDS.113 or g.30858.CDS.349 | -
glycerol 3 phosphate dehydrogenase FAD irreversible | Flavin adenine dinucleotide oxidized + Glycerol 3-phosphate -> Dihydroxyacetone phosphate + Flavin adenine dinucleotide reduced | cytosol | - | g.30858.CDS.2264 or g.30858.CDS.2305 | -
Phosphatidylserine syntase (n-C18:0) | CDP-1,2-dioctadecanoylglycerol + L-serine -> proton + CMP + phosphatidylserine (dioctadecanoyl, n-C18:0) | cytosol | 2.7.8.8 | unknown gene | -
Phosphatidylserine decarboxylase (n-C18:0) | proton + phosphatidylserine (dioctadecanoyl, n-C18:0) -> carbon dioxide + phosphatidylethanolamine (dioctadecanoyl, n-C18:0) | cytosol | 4.1.1.65 | unknown gene | -
palmitoyl-1-acylglycerol-3-phosphate O-acyltransferase | Palmitoyl-CoA (n-C16:0CoA) + 1-hexadecanoyl-sn-glycerol 3-phosphate -> Coenzyme A + 1,2-dihexadecanoyl-sn-glycerol 3-phosphate | cytosol | 2.3.1.51 | g.30858.CDS.305 or g.30858.CDS.1307 or g.30858.CDS.2179 or g.30858.CDS.393 | -
CDP-diacylglycerol synthetase (n-C16:0) | proton + 1,2-dihexadecanoyl-sn-glycerol 3-phosphate + CTP -> Diphosphate + CDP-1,2-dihexadecanoylglycerol | cytosol | 2.7.7.41 | g.30858.CDS.7 | -
isotetradecanoyl-1-acylglycerol-3-phosphate O-acyltransferase | fa1coa,Iso-C14:0 CoA Isotetradecanoyl-CoA + 1-isotetradecanoyl-sn-glycerol 3-phosphate (12-methyl-tridecanoyl, iso-C14) -> proton + Coenzyme A + 1,2-diisotetradecanoyl-sn-glycerol 3-phosphate (12-methyl-tridecanoyl, iso-C14) | cytosol | 2.3.1.51 | g.30858.CDS.2179 or g.30858.CDS.305 or g.30858.CDS.1307 or g.30858.CDS.393 | -
isotetradecanoyl-phosphatidate cytidylyltransferase | proton + 1,2-diisotetradecanoyl-sn-glycerol 3-phosphate (12-methyl-tridecanoyl, iso-C14) + CTP -> Diphosphate + CDP-1,2-diisotetradecanoylglycerol (12-methyl-tridecanoyl, iso-C14) | cytosol | 2.7.7.41 | g.30858.CDS.7 | -
isopentadecanoyl-1-acylglycerol-3-phosphate O-acyltransferase | fa3coa,Iso-C15:0 CoA Isopentadecanoyl-CoA + 1-isopentadecanoyl-sn-glycerol 3-phosphate (13-methyl-tetradecanoyl, iso-C15) -> proton + Coenzyme A + 1,2-diisopentadecanoyl-sn-glycerol 3-phosphate (13-methyl-tetradecanoyl, iso-C15) | cytosol | 2.3.1.51 | g.30858.CDS.2179 or g.30858.CDS.305 or g.30858.CDS.1307 or g.30858.CDS.393 | -
isopentadecanoyl-phosphatidate cytidylyltransferase | proton + 1,2-diisopentadecanoyl-sn-glycerol 3-phosphate (13-methyl-tetradecanoyl, iso-C15) + CTP -> Diphosphate + CDP-1,2-diisopentadecanoylglycerol (13-methyl-tetradecanoyl, iso-C15) | cytosol | 2.7.7.41 | g.30858.CDS.7 | -
isohexadecanoyl-1-acylglycerol-3-phosphate O-acyltransferase | fa6coa,Iso-C16:0 CoA Isohexadecanoyl-CoA + 1-isohexadecanoyl-sn-glycerol 3-phosphate (14-methyl-pentadecanoyl, iso-C16) -> proton + Coenzyme A + 1,2-diisohexadecanoyl-sn-glycerol 3-phosphate (14-methyl-pentadecanoyl, iso-C16) | cytosol | 2.3.1.51 | g.30858.CDS.393 or g.30858.CDS.305 or g.30858.CDS.1307 or g.30858.CDS.2179 | -
isohexadecanoyl-phosphatidate cytidylyltransferase | proton + 1,2-diisohexadecanoyl-sn-glycerol 3-phosphate (14-methyl-pentadecanoyl, iso-C16) + CTP -> Diphosphate + CDP-1,2-diisohexadecanoylglycerol (14-methyl-pentadecanoyl, iso-C16) | cytosol | 2.7.7.41 | g.30858.CDS.7 | -
anteisopentadecanoyl-1-acylglycerol-3-phosphate O-acyltransferase | 1-anteisopentadecanoyl-sn-glycerol 3-phosphate (12-methyl-tetradecanoyl, anteiso-C15) + fa4coa,Anteiso-C15:0 CoA Anteisopentadecanoyl-CoA -> proton + Coenzyme A + 1,2-dianteisopentadecanoyl-sn-glycerol 3-phosphate (12-methyl-tetradecanoyl, anteiso-C15) | cytosol | 2.3.1.51 | g.30858.CDS.2179 or g.30858.CDS.305 or g.30858.CDS.1307 or g.30858.CDS.393 | -
anteisopentadecanoyl-phosphatidate cytidylyltransferase | proton + 1,2-dianteisopentadecanoyl-sn-glycerol 3-phosphate (12-methyl-tetradecanoyl, anteiso-C15) + CTP -> Diphosphate + CDP-1,2-dianteisopentadecanoylglycerol (12-methyl-tetradecanoyl, anteiso-C15) | cytosol | 2.7.7.41 | g.30858.CDS.7 | -
CDP-diacylglycerol synthetase (n-C12:0) | proton + 1,2-didodecanoyl-sn-glycerol 3-phosphate + CTP -> Diphosphate + CDP-1,2-didodecanoylglycerol | cytosol | 2.7.7.41 | g.30858.CDS.7 | -
1-tetradecanoyl-sn-glycerol 3-phosphate O-acyltransferase (n-C14:0) | Myristoyl-ACP (n-C14:0ACP) + 1-tetradecanoyl-sn-glycerol 3-phosphate -> acyl carrier protein + 1,2-ditetradecanoyl-sn-glycerol 3-phosphate | cytosol | 2.3.1.51 | g.30858.CDS.305 or g.30858.CDS.1307 or g.30858.CDS.2179 or g.30858.CDS.393 | -
1-tetradec-7-enoyl-sn-glycerol 3-phosphate O-acyltransferase (n-C14:1) | 1-tetradec-7-enoyl-sn-glycerol 3-phosphate + cis-tetradec-7-enoyl-[acyl-carrier protein] (n-C14:1) -> acyl carrier protein + 1,2-ditetradec-7-enoyl-sn-glycerol 3-phosphate | cytosol | 2.3.1.51 | g.30858.CDS.393 or g.30858.CDS.2179 or g.30858.CDS.1307 or g.30858.CDS.305 | -
CDP-diacylglycerol synthetase (n-C14:1) | proton + 1,2-ditetradec-7-enoyl-sn-glycerol 3-phosphate + CTP -> Diphosphate + CDP-1,2-ditetradec-7-enoylglycerol | cytosol | 2.7.7.41 | g.30858.CDS.7 | -
1-hexadecanoyl-sn-glycerol 3-phosphate O-acyltransferase (n-C16:0) | Palmitoyl-ACP (n-C16:0ACP) + 1-hexadecanoyl-sn-glycerol 3-phosphate -> acyl carrier protein + 1,2-dihexadecanoyl-sn-glycerol 3-phosphate | cytosol | 2.3.1.51 | g.30858.CDS.305 or g.30858.CDS.1307 or g.30858.CDS.2179 or g.30858.CDS.393 | -
1-hexadec-7-enoyl-sn-glycerol 3-phosphate O-acyltransferase (n-C16:1) | 1-hexadec-9-enoyl-sn-glycerol 3-phosphate + cis-hexadec-9-enoyl-[acyl-carrier protein] (n-C16:1) -> acyl carrier protein + 1,2-dihexadec-9-enoyl-sn-glycerol 3-phosphate | cytosol | 2.3.1.51 | g.30858.CDS.393 or g.30858.CDS.1307 or g.30858.CDS.305 or g.30858.CDS.2179 | -
CDP-diacylglycerol synthetase (n-C16:1) | proton + 1,2-dihexadec-9-enoyl-sn-glycerol 3-phosphate + CTP -> Diphosphate + CDP-1,2-dihexadec-9-enoylglycerol | cytosol | 2.7.7.41 | g.30858.CDS.7 | -
1-octadec-7-enoyl-sn-glycerol 3-phosphate O-acyltransferase (n-C18:1) | 1-octadec-11-enoyl-sn-glycerol 3-phosphate + cis-octadec-11-enoyl-[acyl-carrier protein] (n-C18:1) -> acyl carrier protein + 1,2-dioctadec-11-enoyl-sn-glycerol 3-phosphate | cytosol | 2.3.1.51 | g.30858.CDS.393 or g.30858.CDS.1307 or g.30858.CDS.305 or g.30858.CDS.2179 | -
CDP-diacylglycerol synthetase (n-C18:1) | proton + 1,2-dioctadec-11-enoyl-sn-glycerol 3-phosphate + CTP -> Diphosphate + CDP-1,2-dioctadec-11-enoylglycerol | cytosol | 2.7.7.41 | g.30858.CDS.7 | -
apolipoprotein N acyl transferase | Water + Acetyl-CoA + 2,3,4,5-Tetrahydrodipicolinate <-> Coenzyme A + N Acetyl L 2 amino 6 oxopimelate | cytosol | 2.3.1.- | g.30858.CDS.2295 | -
dihydroxyacetone kinase | ATP + glycerone -> proton + ADP + Dihydroxyacetone phosphate | cytosol | 2.7.1.29 | g.30858.CDS.1482 | -
Glycerophosphodiester phosphodiesterase (Glycerophosphocholine) | Water + sn-Glycero-3-phosphocholine -> proton + Choline + Glycerol 3-phosphate | cytosol | 3.1.4.46 | g.30858.CDS.1766 or g.30858.CDS.2224 | -
Lysophospholipase L1 (2-acylglycerophosphotidate, n-C12:0) | Water + 1-acyl-sn-glycerol 3-phosphate(2-) -> proton + Glycerol 3-phosphate + laurate | cytosol | 3.1.1.5 | g.30858.CDS.1762 or g.30858.CDS.990 or g.30858.CDS.1523 or g.30858.CDS.349 or g.30858.CDS.113 | -
Lysophospholipase L1 (2-acylglycerophosphotidate, n-C14:0) | Water + 1-tetradecanoyl-sn-glycerol 3-phosphate -> proton + tetradecanoate (n-C14:0) + Glycerol 3-phosphate | cytosol | 3.1.1.5 | g.30858.CDS.1762 or g.30858.CDS.1523 or g.30858.CDS.990 or g.30858.CDS.349 or g.30858.CDS.113 | -
Lysophospholipase L1 (2-acylglycerophosphotidate, n-C14:1) | Water + 1-tetradec-7-enoyl-sn-glycerol 3-phosphate -> proton + Glycerol 3-phosphate + tetradecenoate (n-C14:1) | cytosol | 3.1.1.5 | g.30858.CDS.990 or g.30858.CDS.1523 or g.30858.CDS.1762 or g.30858.CDS.113 or g.30858.CDS.349 | -
Lysophospholipase L1 (2-acylglycerophosphotidate, n-C16:0) | Water + 1-hexadecanoyl-sn-glycerol 3-phosphate -> proton + Hexadecanoate (n-C16:0) + Glycerol 3-phosphate | cytosol | 3.1.1.5 | g.30858.CDS.990 or g.30858.CDS.1523 or g.30858.CDS.1762 or g.30858.CDS.113 or g.30858.CDS.349 | -
Lysophospholipase L1 (2-acylglycerophosphotidate, n-C16:1) | Water + 1-hexadec-9-enoyl-sn-glycerol 3-phosphate -> proton + Hexadecenoate (n-C16:1) + Glycerol 3-phosphate | cytosol | 3.1.1.5 | g.30858.CDS.1762 or g.30858.CDS.990 or g.30858.CDS.1523 or g.30858.CDS.113 or g.30858.CDS.349 | -
Lysophospholipase L1 (2-acylglycerophosphotidate, n-C18:1) | Water + 1-octadec-11-enoyl-sn-glycerol 3-phosphate -> proton + octadecenoate (n-C18:1) + Glycerol 3-phosphate | cytosol | 3.1.1.5 | g.30858.CDS.1762 or g.30858.CDS.990 or g.30858.CDS.1523 or g.30858.CDS.349 or g.30858.CDS.113 | -
Lysophospholipase L1 (2-acylglycerophosphoethanolamine, n-C12:0) | Water + 1-Acyl-sn-glycero-3-phosphoethanolamine (n-C12:0) -> proton + sn-Glycero-3-phosphoethanolamine + laurate | cytosol | 3.1.1.5 | g.30858.CDS.1523 or g.30858.CDS.990 or g.30858.CDS.1762 or g.30858.CDS.349 or g.30858.CDS.113 | -
Glycerophosphodiester phosphodiesterase (Glycerophosphoethanolamine) | Water + sn-Glycero-3-phosphoethanolamine -> proton + etha + Glycerol 3-phosphate | cytosol | 3.1.4.46 | g.30858.CDS.2224 or g.30858.CDS.1766 | -
Lysophospholipase L1 (2-acylglycerophosphoethanolamine, n-C14:0) | Water + 1-Acyl-sn-glycero-3-phosphoethanolamine (n-C14:0) -> proton + tetradecanoate (n-C14:0) + sn-Glycero-3-phosphoethanolamine | cytosol | 3.1.1.5 | g.30858.CDS.1762 or g.30858.CDS.990 or g.30858.CDS.1523 or g.30858.CDS.349 or g.30858.CDS.113 | -
Lysophospholipase L1 (2-acylglycerophosphoethanolamine, n-C14:1) | Water + 1-Acyl-sn-glycero-3-phosphoethanolamine (n-C14:1) -> proton + sn-Glycero-3-phosphoethanolamine + tetradecenoate (n-C14:1) | cytosol | 3.1.1.5 | g.30858.CDS.1762 or g.30858.CDS.990 or g.30858.CDS.1523 or g.30858.CDS.349 or g.30858.CDS.113 | -
Lysophospholipase L1 (2-acylglycerophosphoethanolamine, n-C16:0) | Water + 1-Acyl-sn-glycero-3-phosphoethanolamine (n-C16:0) -> proton + Hexadecanoate (n-C16:0) + sn-Glycero-3-phosphoethanolamine | cytosol | 3.1.1.5 | g.30858.CDS.1523 or g.30858.CDS.990 or g.30858.CDS.1762 or g.30858.CDS.113 or g.30858.CDS.349 | -
Lysophospholipase L1 (2-acylglycerophosphoethanolamine, n-C16:1) | Water + 1-Acyl-sn-glycero-3-phosphoethanolamine (n-C16:1) -> proton + Hexadecenoate (n-C16:1) + sn-Glycero-3-phosphoethanolamine | cytosol | 3.1.1.5 | g.30858.CDS.1762 or g.30858.CDS.1523 or g.30858.CDS.990 or g.30858.CDS.113 or g.30858.CDS.349 | -
Lysophospholipase L1 (2-acylglycerophosphoethanolamine, n-C18:0) | Water + 1-Acyl-sn-glycero-3-phosphoethanolamine (n-C18:0) -> proton + octadecanoate (n-C18:0) + sn-Glycero-3-phosphoethanolamine | cytosol | 3.1.1.5 | g.30858.CDS.990 or g.30858.CDS.1523 or g.30858.CDS.1762 or g.30858.CDS.349 or g.30858.CDS.113 | -
Lysophospholipase L1 (2-acylglycerophosphoethanolamine, n-C18:1) | Water + 1-Acyl-sn-glycero-3-phosphoethanolamine (n-C18:1) -> proton + octadecenoate (n-C18:1) + sn-Glycero-3-phosphoethanolamine | cytosol | 3.1.1.5 | g.30858.CDS.1762 or g.30858.CDS.1523 or g.30858.CDS.990 or g.30858.CDS.349 or g.30858.CDS.113 | -
Lysophospholipase L1 (2-acylglycerophosphoglycerol, n-C12:0) | Water + 1-Acyl-sn-glycero-3-phosphoglycerol (n-C12:0) -> proton + Glycerophosphoglycerol + laurate | cytosol | 3.1.1.5 | g.30858.CDS.990 or g.30858.CDS.1523 or g.30858.CDS.1762 or g.30858.CDS.349 or g.30858.CDS.113 | -
Glycerophosphodiester phosphodiesterase (Glycerophosphoglycerol) | Water + Glycerophosphoglycerol -> proton + Glycerol + Glycerol 3-phosphate | cytosol | 3.1.4.46 | g.30858.CDS.1766 or g.30858.CDS.2224 | -
Lysophospholipase L1 (2-acylglycerophosphoglycerol, n-C14:0) | Water + 1-Acyl-sn-glycero-3-phosphoglycerol (n-C14:0) -> proton + tetradecanoate (n-C14:0) + Glycerophosphoglycerol | cytosol | 3.1.1.5 | g.30858.CDS.990 or g.30858.CDS.1523 or g.30858.CDS.1762 or g.30858.CDS.349 or g.30858.CDS.113 | -
Lysophospholipase L1 (2-acylglycerophosphoglycerol, n-C14:1) | Water + 1-Acyl-sn-glycero-3-phosphoglycerol (n-C14:1) -> proton + Glycerophosphoglycerol + tetradecenoate (n-C14:1) | cytosol | 3.1.1.5 | g.30858.CDS.1762 or g.30858.CDS.990 or g.30858.CDS.1523 or g.30858.CDS.349 or g.30858.CDS.113 | -
Lysophospholipase L1 (2-acylglycerophosphoglycerol, n-C16:0) | Water + 1-Acyl-sn-glycero-3-phosphoglycerol (n-C16:0) -> proton + Hexadecanoate (n-C16:0) + Glycerophosphoglycerol | cytosol | 3.1.1.5 | g.30858.CDS.1523 or g.30858.CDS.990 or g.30858.CDS.1762 or g.30858.CDS.349 or g.30858.CDS.113 | -
Lysophospholipase L1 (2-acylglycerophosphoglycerol, n-C16:1) | Water + 1-Acyl-sn-glycero-3-phosphoglycerol (n-C16:1) -> proton + Hexadecenoate (n-C16:1) + Glycerophosphoglycerol | cytosol | 3.1.1.5 | g.30858.CDS.1762 or g.30858.CDS.1523 or g.30858.CDS.990 or g.30858.CDS.349 or g.30858.CDS.113 | -
Lysophospholipase L1 (2-acylglycerophosphoglycerol, n-C18:0) | Water + 1-Acyl-sn-glycero-3-phosphoglycerol (n-C18:0) -> proton + octadecanoate (n-C18:0) + Glycerophosphoglycerol | cytosol | 3.1.1.5 | g.30858.CDS.1762 or g.30858.CDS.1523 or g.30858.CDS.990 or g.30858.CDS.349 or g.30858.CDS.113 | -
Lysophospholipase L1 (2-acylglycerophosphoglycerol, n-C18:1) | Water + 1-Acyl-sn-glycero-3-phosphoglycerol (n-C18:1) -> proton + octadecenoate (n-C18:1) + Glycerophosphoglycerol | cytosol | 3.1.1.5 | g.30858.CDS.1523 or g.30858.CDS.990 or g.30858.CDS.1762 or g.30858.CDS.349 or g.30858.CDS.113 | -
Lysophospholipase L2 (2-acylglycerophosphotidate, n-C12:0) | Water + 2-dodecanoyl-sn-glycerol 3-phosphate -> 2 proton + Glycerol 3-phosphate + laurate | cytosol | 3.1.1.5 | g.30858.CDS.1762 or g.30858.CDS.1523 or g.30858.CDS.990 or g.30858.CDS.113 or g.30858.CDS.349 | -
Lysophospholipase L2 (2-acylglycerophosphotidate, n-C14:0) | Water + 2-tetradecanoyl-sn-glycerol 3-phosphate -> 2 proton + tetradecanoate (n-C14:0) + Glycerol 3-phosphate | cytosol | 3.1.1.5 | g.30858.CDS.1762 or g.30858.CDS.990 or g.30858.CDS.1523 or g.30858.CDS.113 or g.30858.CDS.349 | -
Lysophospholipase L2 (2-acylglycerophosphotidate, n-C14:1) | Water + 2-tetradec-7-enoyl-sn-glycerol 3-phosphate -> 2 proton + Glycerol 3-phosphate + tetradecenoate (n-C14:1) | cytosol | 3.1.1.5 | g.30858.CDS.1762 or g.30858.CDS.990 or g.30858.CDS.1523 or g.30858.CDS.349 or g.30858.CDS.113 | -
Lysophospholipase L2 (2-acylglycerophosphotidate, n-C16:0) | Water + 2-hexadecanoyl-sn-glycerol 3-phosphate -> 2 proton + Hexadecanoate (n-C16:0) + Glycerol 3-phosphate | cytosol | 3.1.1.5 | g.30858.CDS.990 or g.30858.CDS.1523 or g.30858.CDS.1762 or g.30858.CDS.113 or g.30858.CDS.349 | -
Lysophospholipase L2 (2-acylglycerophosphotidate, n-C16:1) | Water + 2-hexadec-9-enoyl-sn-glycerol 3-phosphate -> 2 proton + Hexadecenoate (n-C16:1) + Glycerol 3-phosphate | cytosol | 3.1.1.5 | g.30858.CDS.990 or g.30858.CDS.1523 or g.30858.CDS.1762 or g.30858.CDS.349 or g.30858.CDS.113 | -
Lysophospholipase L2 (2-acylglycerophosphotidate, n-C18:0) | Water + 2-octadecanoyl-sn-glycerol 3-phosphate -> 2 proton + octadecanoate (n-C18:0) + Glycerol 3-phosphate | cytosol | 3.1.1.5 | g.30858.CDS.1762 or g.30858.CDS.1523 or g.30858.CDS.990 or g.30858.CDS.113 or g.30858.CDS.349 | -
Lysophospholipase L2 (2-acylglycerophosphotidate, n-C18:1) | Water + 2-octadec-11-enoyl-sn-glycerol 3-phosphate -> 2 proton + octadecenoate (n-C18:1) + Glycerol 3-phosphate | cytosol | 3.1.1.5 | g.30858.CDS.1762 or g.30858.CDS.1523 or g.30858.CDS.990 or g.30858.CDS.113 or g.30858.CDS.349 | -
Lysophospholipase L2 (2-acylglycerophosphoethanolamine, n-C12:0) | Water + 2-Acyl-sn-glycero-3-phosphoethanolamine (n-C12:0) -> proton + sn-Glycero-3-phosphoethanolamine + laurate | cytosol | 3.1.1.5 | g.30858.CDS.990 or g.30858.CDS.1523 or g.30858.CDS.1762 or g.30858.CDS.113 or g.30858.CDS.349 | -
Lysophospholipase L2 (2-acylglycerophosphoethanolamine, n-C14:0) | Water + 2-Acyl-sn-glycero-3-phosphoethanolamine (n-C14:0) -> proton + tetradecanoate (n-C14:0) + sn-Glycero-3-phosphoethanolamine | cytosol | 3.1.1.5 | g.30858.CDS.1762 or g.30858.CDS.990 or g.30858.CDS.1523 or g.30858.CDS.113 or g.30858.CDS.349 | -
Lysophospholipase L2 (2-acylglycerophosphoethanolamine, n-C14:1) | Water + 2-Acyl-sn-glycero-3-phosphoethanolamine (n-C14:1) -> proton + sn-Glycero-3-phosphoethanolamine + tetradecenoate (n-C14:1) | cytosol | 3.1.1.5 | g.30858.CDS.1762 or g.30858.CDS.990 or g.30858.CDS.1523 or g.30858.CDS.349 or g.30858.CDS.113 | -
Lysophospholipase L2 (2-acylglycerophosphoethanolamine, n-C16:0) | Water + 2-Acyl-sn-glycero-3-phosphoethanolamine (n-C16:0) -> proton + Hexadecanoate (n-C16:0) + sn-Glycero-3-phosphoethanolamine | cytosol | 3.1.1.5 | g.30858.CDS.1762 or g.30858.CDS.1523 or g.30858.CDS.990 or g.30858.CDS.349 or g.30858.CDS.113 | -
Lysophospholipase L2 (2-acylglycerophosphoethanolamine, n-C16:1) | Water + 2-Acyl-sn-glycero-3-phosphoethanolamine (n-C16:1) -> proton + Hexadecenoate (n-C16:1) + sn-Glycero-3-phosphoethanolamine | cytosol | 3.1.1.5 | g.30858.CDS.1523 or g.30858.CDS.990 or g.30858.CDS.1762 or g.30858.CDS.349 or g.30858.CDS.113 | -
Lysophospholipase L2 (2-acylglycerophosphoethanolamine, n-C18:0) | Water + 2-Acyl-sn-glycero-3-phosphoethanolamine (n-C18:0) -> proton + octadecanoate (n-C18:0) + sn-Glycero-3-phosphoethanolamine | cytosol | 3.1.1.5 | g.30858.CDS.1523 or g.30858.CDS.990 or g.30858.CDS.1762 or g.30858.CDS.113 or g.30858.CDS.349 | -
Lysophospholipase L2 (2-acylglycerophosphoethanolamine, n-C18:1) | Water + 2-Acyl-sn-glycero-3-phosphoethanolamine (n-C18:1) -> proton + octadecenoate (n-C18:1) + sn-Glycero-3-phosphoethanolamine | cytosol | 3.1.1.5 | g.30858.CDS.1523 or g.30858.CDS.990 or g.30858.CDS.1762 or g.30858.CDS.349 or g.30858.CDS.113 | -
Lysophospholipase L2 (2-acylglycerophosphoglycerol, n-C12:0) | Water + 2-Acyl-sn-glycero-3-phosphoglycerol (n-C12:0) -> proton + Glycerophosphoglycerol + laurate | cytosol | 3.1.1.5 | g.30858.CDS.1762 or g.30858.CDS.1523 or g.30858.CDS.990 or g.30858.CDS.113 or g.30858.CDS.349 | -
Lysophospholipase L2 (2-acylglycerophosphoglycerol, n-C14:0) | Water + 2-Acyl-sn-glycero-3-phosphoglycerol (n-C14:0) -> proton + tetradecanoate (n-C14:0) + Glycerophosphoglycerol | cytosol | 3.1.1.5 | g.30858.CDS.990 or g.30858.CDS.1523 or g.30858.CDS.1762 or g.30858.CDS.113 or g.30858.CDS.349 | -
Lysophospholipase L2 (2-acylglycerophosphoglycerol, n-C14:1) | Water + 2-Acyl-sn-glycero-3-phosphoglycerol (n-C14:1) -> proton + Glycerophosphoglycerol + tetradecenoate (n-C14:1) | cytosol | 3.1.1.5 | g.30858.CDS.1762 or g.30858.CDS.1523 or g.30858.CDS.990 or g.30858.CDS.113 or g.30858.CDS.349 | -
Lysophospholipase L2 (2-acylglycerophosphoglycerol, n-C16:0) | Water + 2-Acyl-sn-glycero-3-phosphoglycerol (n-C16:0) -> proton + Hexadecanoate (n-C16:0) + Glycerophosphoglycerol | cytosol | 3.1.1.5 | g.30858.CDS.1523 or g.30858.CDS.990 or g.30858.CDS.1762 or g.30858.CDS.113 or g.30858.CDS.349 | -
Lysophospholipase L2 (2-acylglycerophosphoglycerol, n-C16:1) | Water + 2-Acyl-sn-glycero-3-phosphoglycerol (n-C16:1) -> proton + Hexadecenoate (n-C16:1) + Glycerophosphoglycerol | cytosol | 3.1.1.5 | g.30858.CDS.1762 or g.30858.CDS.1523 or g.30858.CDS.990 or g.30858.CDS.349 or g.30858.CDS.113 | -
Lysophospholipase L2 (2-acylglycerophosphoglycerol, n-C18:0) | Water + 2-Acyl-sn-glycero-3-phosphoglycerol (n-C18:0) -> proton + octadecanoate (n-C18:0) + Glycerophosphoglycerol | cytosol | 3.1.1.5 | g.30858.CDS.990 or g.30858.CDS.1523 or g.30858.CDS.1762 or g.30858.CDS.113 or g.30858.CDS.349 | -
Lysophospholipase L2 (2-acylglycerophosphoglycerol, n-C18:1) | Water + 2-Acyl-sn-glycero-3-phosphoglycerol (n-C18:1) -> proton + octadecenoate (n-C18:1) + Glycerophosphoglycerol | cytosol | 3.1.1.5 | g.30858.CDS.1523 or g.30858.CDS.990 or g.30858.CDS.1762 or g.30858.CDS.349 or g.30858.CDS.113 | -
phosphoethanolamine cytidyltransferase | proton + CTP + O-phosphonatoethanaminium(1-) -> Diphosphate + CDP-ethanolamine(1-) | cytosol | 2.7.7.14 | g.30858.CDS.1866 | -

Genes: g.30858.CDS.1183, g.30858.CDS.2179, g.30858.CDS.305, g.30858.CDS.1307, g.30858.CDS.393, g.30858.CDS.2295, g.30858.CDS.895, g.30858.CDS.7, g.30858.CDS.1482, g.30858.CDS.2347, g.30858.CDS.2264, g.30858.CDS.2305, g.30858.CDS.2130, g.30858.CDS.1766, g.30858.CDS.2224, g.30858.CDS.1762, g.30858.CDS.990, g.30858.CDS.1523, g.30858.CDS.349, g.30858.CDS.113, g.30858.CDS.1866, g.30858.CDS.1078, g.30858.CDS.1200, g.30858.CDS.1682

Subsystem: Glycerophospholipid metabolism